One subsystem of myb71_corrected (jotech/gapseq), a genome-scale metabolic model of an organism or community that the file does not name: 3 reactions and 5 genes.
The model file names no subsystems; reactions are grouped by the subsystem or pathway that their identifiers have in BiGG, VMH, KEGG or MetaCyc, so a group may be only a fragment of its pathway.

- Sedoheptulose 1,7-bisphosphate <-> Glycerone-phosphate + D-Erythrose4-phosphate in the cytosol_0. Sedoheptulose 1,7-bisphosphate D-glyceraldehyde-3-phosphate-lyase (EC 4.1.2.-, 4.1.2.13), encoded by (fig|6666666.289771.peg.4854) or (fig|6666666.289771.peg.2402).
- D-fructose-6-phosphate + Glyceraldehyde3-phosphate <-> D-Xylulose5-phosphate + D-Erythrose4-phosphate in the cytosol_0. D Fructose 6 phosphate D glyceraldehyde 3 phosphate glycolaldehyde transferase (EC 2.2.1.1), encoded by (fig|6666666.289771.peg.4856) or (fig|6666666.289771.peg.2395).
- Phosphate + D-fructose-6-phosphate -> H2O + Acetylphosphate + D-Erythrose4-phosphate in the cytosol_0. D fructose 6 phosphate D erythrose 4 phosphate lyase adding phosphate acetyl phosphate forming (EC 4.1.2.22), encoded by fig|6666666.289771.peg.3624.

Subsystem: Carbon fixation in photosynthetic organisms